One subsystem of AGORA 1.03 Clostridium citroniae WAL-17108, a genome-scale metabolic model of Clostridium citroniae WAL-17108: 120 reactions and 35 genes.

- 14-methyl-hexa-decanoyl-ACP + Coenzyme A <=> acyl carrier protein + fa12coa,Anteiso-C17:0 CoA Anteisoheptadecanoyl-CoA in the cytosol. 14-methyl-hexa-decanoyl-ACP[acyl-carrier-protein] transferase, encoded by g.27477.CDS.5453.
- 2-methylbutanoyl-CoA(4-) + acyl carrier protein <=> 2-methylbutanoyl-ACP,2-methylbutyryl-ACP + Coenzyme A in the cytosol. 2-methylbutanoyl-CoA[acyl-carrier-protein] transferase, encoded by g.27477.CDS.5453.
- 12-methyl-tetra-decanoyl-ACP + Coenzyme A <=> acyl carrier protein + fa4coa,Anteiso-C15:0 CoA Anteisopentadecanoyl-CoA in the cytosol. 12-methyl-tetra-decanoyl-ACP[acyl-carrier-protein] transferase, encoded by g.27477.CDS.5453.
- acyl carrier protein + isobutyryl-CoA(4-) <=> 2-methylpropionyl-ACP,isobutyryl-ACP + Coenzyme A in the cytosol. 2-methylpropionyl-CoA[acyl-carrier-protein] transferase, encoded by g.27477.CDS.5453.
- 14-methyl-pentadecanoyl-ACP + Coenzyme A <=> acyl carrier protein + fa6coa,Iso-C16:0 CoA Isohexadecanoyl-CoA in the cytosol. 14-methyl-pentadecanoyl-ACP[acyl-carrier-protein] transferase, encoded by g.27477.CDS.5453.
- 15-methyl-hexa-decanoyl-ACP + Coenzyme A <=> acyl carrier protein + fa11coa, Iso-C17:0 CoA Isoheptadecanoyl-CoA in the cytosol. 15-methyl-hexa-decanoyl-ACP[acyl-carrier-protein] transferase, encoded by g.27477.CDS.5453.
- 13-methyl-tetra-decanoyl-ACP + Coenzyme A <=> acyl carrier protein + fa3coa,Iso-C15:0 CoA Isopentadecanoyl-CoA in the cytosol. 13-methyl-tetra-decanoyl-ACP[acyl-carrier-protein] transferase, encoded by g.27477.CDS.5453.
- 12-methyl-tridecanoyl-ACP + Coenzyme A <=> acyl carrier protein + fa1coa,Iso-C14:0 CoA Isotetradecanoyl-CoA in the cytosol. 12-methyl-tridecanoyl-ACP[acyl-carrier-protein] transferase, encoded by g.27477.CDS.5453.
- acyl carrier protein + Isovaleryl-CoA <=> 3-methylbutanoyl-ACP,isovaleryl-ACP + Coenzyme A in the cytosol. 3-methylbutanoyl-CoA[acyl-carrier-protein] transferase, encoded by g.27477.CDS.5453.
- Coenzyme A + Palmitoyl-ACP (n-C16:0ACP) <=> acyl carrier protein + Palmitoyl-CoA (n-C16:0CoA) in the cytosol. hexadecanoyl-ACP[acyl-carrier-protein] transferase, encoded by g.27477.CDS.5453.
- Coenzyme A + Octadecanoyl-ACP (n-C18:0ACP) <=> acyl carrier protein + Stearoyl-CoA (n-C18:0CoA) in the cytosol. stearyl-ACP[acyl-carrier-protein] transferase, encoded by g.27477.CDS.5453.
- Coenzyme A + Myristoyl-ACP (n-C14:0ACP) <=> acyl carrier protein + Tetradecanoyl-CoA (n-C14:0CoA) in the cytosol. tetradecanoyl-ACP[acyl-carrier-protein] transferase, encoded by g.27477.CDS.5453.
- 1-tetradecanoyl-sn-glycerol 3-phosphate + Tetradecanoyl-CoA (n-C14:0CoA) => Coenzyme A + 1,2-ditetradecanoyl-sn-glycerol 3-phosphate in the cytosol. myristoyl-1-acylglycerol-3-phosphate O-acyltransferase, encoded by g.27477.CDS.1500 or g.27477.CDS.2578 or g.27477.CDS.2112.
- CTP + proton + 1,2-ditetradecanoyl-sn-glycerol 3-phosphate => CDP-1,2-ditetradecanoylglycerol + Diphosphate in the cytosol. CDP-diacylglycerol synthetase (n-C14:0) (EC 2.7.7.41), encoded by g.27477.CDS.881.
- CDP-1,2-ditetradecanoylglycerol + Glycerol 3-phosphate => CMP + proton + Phosphatidylglycerophosphate (ditetradecanoyl, n-C14:0) in the cytosol. Phosphatidylglycerol synthase (n-C14:0), encoded by g.27477.CDS.3407 or g.27477.CDS.4554.
- CDP-1,2-ditetradecanoylglycerol + L-serine => CMP + proton + phosphatidylserine (ditetradecanoyl, n-C14:0) in the cytosol. Phosphatidylserine syntase (n-C14:0), encoded by g.27477.CDS.4528.
- proton + phosphatidylserine (ditetradecanoyl, n-C14:0) => carbon dioxide + phosphatidylethanolamine (ditetradecanoyl, n-C14:0) in the cytosol. Phosphatidylserine decarboxylase (n-C14:0), encoded by g.27477.CDS.4601.
- 1-octadecanoyl-sn-glycerol 3-phosphate + Stearoyl-CoA (n-C18:0CoA) => Coenzyme A + 1,2-dioctadecanoyl-sn-glycerol 3-phosphate in the cytosol. stearoyl-1-acylglycerol-3-phosphate O-acyltransferase, encoded by g.27477.CDS.2578 or g.27477.CDS.2112 or g.27477.CDS.1500.
- CTP + proton + 1,2-dioctadecanoyl-sn-glycerol 3-phosphate => CDP-1,2-dioctadecanoylglycerol + Diphosphate in the cytosol. CDP-diacylglycerol synthetase (n-C18:0) (EC 2.7.7.41), encoded by g.27477.CDS.881.
- CDP-1,2-dioctadecanoylglycerol + Glycerol 3-phosphate => CMP + proton + Phosphatidylglycerophosphate (dioctadecanoyl, n-C18:0) in the cytosol. Phosphatidylglycerol synthase (n-C18:0) (EC 2.7.8.5), encoded by g.27477.CDS.4554 or g.27477.CDS.3407.
- Water + Phosphatidylglycerophosphate (dioctadecanoyl, n-C18:0) => Phosphatidylglycerol (dioctadecanoyl, n-C18:0) + hydrogenphosphate in the cytosol. phosphatidylglycerol phosphate phosphatase (n-C18:0) (EC 3.1.3.27), encoded by unknown gene.
- 2 Phosphatidylglycerol (dioctadecanoyl, n-C18:0) <=> cardiolipin (tetraoctadecanoyl, n-C18:0) + Glycerol in the cytosol. stearoyl-cardiolipin synthase, encoded by g.27477.CDS.2180 or g.27477.CDS.195.
- 2 Phosphatidylglycerol (ditetradecanoyl, n-C14:0) <=> cardiolipin (tetratetradecanoyl, n-C14:0) + Glycerol in the cytosol. myristoyl-cardiolipin synthase, encoded by g.27477.CDS.195 or g.27477.CDS.2180.
- 2 Phosphatidylglycerol (dihexadecanoyl, n-C16:0) <=> cardiolipin (tetrahexadecanoyl, n-C16:0) + Glycerol in the cytosol. palmitoyl-cardiolipin synthase, encoded by g.27477.CDS.195 or g.27477.CDS.2180.
- 2 Phosphatidylglycerol (12-methyl-tetradecanoyl, anteiso-C15) <=> cardiolipin (12-methyl-tetradecanoyl, anteiso-C15) + Glycerol in the cytosol. anteisopentadecanoyl-cardiolipin synthase, encoded by g.27477.CDS.195 or g.27477.CDS.2180.
- 2 Phosphatidylglycerol (14-methyl-hexadecanoyl, anteiso-C17) <=> cardiolipin (14-methyl-hexadecanoyl, anteiso-C17) + Glycerol in the cytosol. anteisoheptadecanoyl-cardiolipin synthase, encoded by g.27477.CDS.2180 or g.27477.CDS.195.
- 2 Phosphatidylglycerol (12-methyltridecanoyl, iso-C14) <=> cardiolipin (12-methyl-tridecanoyl, iso-C14) + Glycerol in the cytosol. isotetradecanoyl-cardiolipin synthase, encoded by g.27477.CDS.2180 or g.27477.CDS.195.
- 2 Phosphatidylglycerol (13-methyltetradecanoyl, iso-C15) <=> cardiolipin (13-methyl-tetradecanoyl, iso-C15) + Glycerol in the cytosol. isopentadecanoyl-cardiolipin synthase, encoded by g.27477.CDS.195 or g.27477.CDS.2180.
- 2 Phosphatidylglycerol (14-methylpentadecanoyl, iso-C16) <=> cardiolipin (14-methyl-pentadecanoyl, iso-C16) + Glycerol in the cytosol. isohexadecanoyl-cardiolipin synthase, encoded by g.27477.CDS.195 or g.27477.CDS.2180.
- 2 Phosphatidylglycerol (15-methyl-hexadecanoyl, iso-C17) <=> cardiolipin (15-methyl-hexadecanoyl, iso-C17) + Glycerol in the cytosol. isoheptadecanoyl-cardiolipin synthase, encoded by g.27477.CDS.2180 or g.27477.CDS.195.
- ATP + Glycerol => ADP + Glycerol 3-phosphate + proton in the cytosol. Glycerol Kinase (EC 2.7.1.30), encoded by g.27477.CDS.1008 or g.27477.CDS.831 or g.27477.CDS.5369 or g.27477.CDS.3630.
- Dodecanoyl-ACP (n-C12:0ACP) + Glycerol 3-phosphate => 1-acyl-sn-glycerol 3-phosphate(2-) + acyl carrier protein in the cytosol. glycerol-3-phosphate acyltransferase (C12:0) (EC 2.3.1.15), encoded by g.27477.CDS.3654 and g.27477.CDS.3255.
- 1-acyl-sn-glycerol 3-phosphate(2-) + Dodecanoyl-ACP (n-C12:0ACP) => acyl carrier protein + 1,2-didodecanoyl-sn-glycerol 3-phosphate in the cytosol. 1-tetradecanoyl-sn-glycerol 3-phosphate O-acyltransferase (n-C12:0) (EC 2.3.1.51), encoded by g.27477.CDS.1500 or g.27477.CDS.2112 or g.27477.CDS.2578.
- CTP + proton + 1,2-didodecanoyl-sn-glycerol 3-phosphate => CDP-1,2-didodecanoylglycerol + Diphosphate in the cytosol. CDP-diacylglycerol synthetase (n-C12:0) (EC 2.7.7.41), encoded by g.27477.CDS.881.
- CDP-1,2-didodecanoylglycerol + Glycerol 3-phosphate => CMP + proton + Phosphatidylglycerophosphate (didodecanoyl, n-C12:0) in the cytosol. Phosphatidylglycerol synthase (n-C12:0) (EC 2.7.8.5), encoded by g.27477.CDS.4554 or g.27477.CDS.3407.
- CDP-1,2-didodecanoylglycerol + L-serine => CMP + proton + phosphatidylserine (didodecanoyl, n-C12:0) in the cytosol. Phosphatidylserine syntase (n-C12:0) (EC 2.7.8.8), encoded by g.27477.CDS.4528.
- proton + phosphatidylserine (didodecanoyl, n-C12:0) => carbon dioxide + phosphatidylethanolamine (didodecanoyl, n-C12:0) in the cytosol. Phosphatidylserine decarboxylase (n-C12:0) (EC 4.1.1.65), encoded by g.27477.CDS.4601.
- Glycerol 3-phosphate + Myristoyl-ACP (n-C14:0ACP) => 1-tetradecanoyl-sn-glycerol 3-phosphate + acyl carrier protein in the cytosol. glycerol-3-phosphate acyltransferase (C14:0) (EC 2.3.1.15), encoded by g.27477.CDS.3654 and g.27477.CDS.3255.
- 1-tetradecanoyl-sn-glycerol 3-phosphate + Myristoyl-ACP (n-C14:0ACP) => acyl carrier protein + 1,2-ditetradecanoyl-sn-glycerol 3-phosphate in the cytosol. 1-tetradecanoyl-sn-glycerol 3-phosphate O-acyltransferase (n-C14:0) (EC 2.3.1.51), encoded by g.27477.CDS.2578 or g.27477.CDS.2112 or g.27477.CDS.1500.
- Glycerol 3-phosphate + cis-tetradec-7-enoyl-[acyl-carrier protein] (n-C14:1) => 1-tetradec-7-enoyl-sn-glycerol 3-phosphate + acyl carrier protein in the cytosol. glycerol-3-phosphate acyltransferase (C14:1) (EC 2.3.1.15), encoded by g.27477.CDS.3654 and g.27477.CDS.3255.
- 1-tetradec-7-enoyl-sn-glycerol 3-phosphate + cis-tetradec-7-enoyl-[acyl-carrier protein] (n-C14:1) => acyl carrier protein + 1,2-ditetradec-7-enoyl-sn-glycerol 3-phosphate in the cytosol. 1-tetradec-7-enoyl-sn-glycerol 3-phosphate O-acyltransferase (n-C14:1) (EC 2.3.1.51), encoded by g.27477.CDS.1500 or g.27477.CDS.2112 or g.27477.CDS.2578.
- CTP + proton + 1,2-ditetradec-7-enoyl-sn-glycerol 3-phosphate => CDP-1,2-ditetradec-7-enoylglycerol + Diphosphate in the cytosol. CDP-diacylglycerol synthetase (n-C14:1) (EC 2.7.7.41), encoded by g.27477.CDS.881.
- CDP-1,2-ditetradec-7-enoylglycerol + Glycerol 3-phosphate => CMP + proton + Phosphatidylglycerophosphate (ditetradec-7-enoyl, n-C14:1) in the cytosol. Phosphatidylglycerol synthase (n-C14:1), encoded by g.27477.CDS.4554 or g.27477.CDS.3407.
- CDP-1,2-ditetradec-7-enoylglycerol + L-serine => CMP + proton + phosphatidylserine (ditetradec-7-enoyl, n-C14:1) in the cytosol. Phosphatidylserine syntase (n-C14:1), encoded by g.27477.CDS.4528.
- proton + phosphatidylserine (ditetradec-7-enoyl, n-C14:1) => carbon dioxide + phosphatidylethanolamine (ditetradec-7-enoyl, n-C14:1) in the cytosol. Phosphatidylserine decarboxylase (n-C14:1), encoded by g.27477.CDS.4601.
- Glycerol 3-phosphate + Palmitoyl-ACP (n-C16:0ACP) => 1-hexadecanoyl-sn-glycerol 3-phosphate + acyl carrier protein in the cytosol. glycerol-3-phosphate acyltransferase (C16:0) (EC 2.3.1.15), encoded by g.27477.CDS.3255 and g.27477.CDS.3654.
- 1-hexadecanoyl-sn-glycerol 3-phosphate + Palmitoyl-CoA (n-C16:0CoA) => Coenzyme A + 1,2-dihexadecanoyl-sn-glycerol 3-phosphate in the cytosol. palmitoyl-1-acylglycerol-3-phosphate O-acyltransferase, encoded by g.27477.CDS.1500 or g.27477.CDS.2578 or g.27477.CDS.2112.
- CTP + proton + 1,2-dihexadecanoyl-sn-glycerol 3-phosphate => CDP-1,2-dihexadecanoylglycerol + Diphosphate in the cytosol. CDP-diacylglycerol synthetase (n-C16:0) (EC 2.7.7.41), encoded by g.27477.CDS.881.
- CDP-1,2-dihexadecanoylglycerol + Glycerol 3-phosphate => CMP + proton + Phosphatidylglycerophosphate (dihexadecanoyl, n-C16:0) in the cytosol. Phosphatidylglycerol synthase (n-C16:0) (EC 2.7.8.5), encoded by g.27477.CDS.4554 or g.27477.CDS.3407.
- CDP-1,2-dihexadecanoylglycerol + L-serine => CMP + proton + phosphatidylserine (dihexadecanoyl, n-C16:0) in the cytosol. Phosphatidylserine syntase (n-C16:0) (EC 2.7.8.8), encoded by g.27477.CDS.4528.
- proton + phosphatidylserine (dihexadecanoyl, n-C16:0) => carbon dioxide + phosphatidylethanolamine (dihexadecanoyl, n-C16:0) in the cytosol. Phosphatidylserine decarboxylase (n-C16:0) (EC 4.1.1.65), encoded by g.27477.CDS.4601.
- 1-hexadecanoyl-sn-glycerol 3-phosphate + Palmitoyl-ACP (n-C16:0ACP) => acyl carrier protein + 1,2-dihexadecanoyl-sn-glycerol 3-phosphate in the cytosol. 1-hexadecanoyl-sn-glycerol 3-phosphate O-acyltransferase (n-C16:0) (EC 2.3.1.51), encoded by g.27477.CDS.2578 or g.27477.CDS.2112 or g.27477.CDS.1500.
- Glycerol 3-phosphate + cis-hexadec-9-enoyl-[acyl-carrier protein] (n-C16:1) => 1-hexadec-9-enoyl-sn-glycerol 3-phosphate + acyl carrier protein in the cytosol. glycerol-3-phosphate acyltransferase (C16:1) (EC 2.3.1.15), encoded by g.27477.CDS.3255 and g.27477.CDS.3654.
- 1-hexadec-9-enoyl-sn-glycerol 3-phosphate + cis-hexadec-9-enoyl-[acyl-carrier protein] (n-C16:1) => acyl carrier protein + 1,2-dihexadec-9-enoyl-sn-glycerol 3-phosphate in the cytosol. 1-hexadec-7-enoyl-sn-glycerol 3-phosphate O-acyltransferase (n-C16:1) (EC 2.3.1.51), encoded by g.27477.CDS.2112 or g.27477.CDS.2578 or g.27477.CDS.1500.
- CTP + proton + 1,2-dihexadec-9-enoyl-sn-glycerol 3-phosphate => CDP-1,2-dihexadec-9-enoylglycerol + Diphosphate in the cytosol. CDP-diacylglycerol synthetase (n-C16:1) (EC 2.7.7.41), encoded by g.27477.CDS.881.
- CDP-1,2-dihexadec-9-enoylglycerol + Glycerol 3-phosphate => CMP + proton + Phosphatidylglycerophosphate (dihexadec-9-enoyl, n-C16:1) in the cytosol. Phosphatidylglycerol synthase (n-C16:1) (EC 2.7.8.5), encoded by g.27477.CDS.4554 or g.27477.CDS.3407.
- CDP-1,2-dihexadec-9-enoylglycerol + L-serine => CMP + proton + phosphatidylserine (dihexadec-9-enoyl, n-C16:1) in the cytosol. Phosphatidylserine syntase (n-C16:1) (EC 2.7.8.8), encoded by g.27477.CDS.4528.
- proton + phosphatidylserine (dihexadec-9-enoyl, n-C16:1) => carbon dioxide + phosphatidylethanolamine (dihexadec-9enoyl, n-C16:1) in the cytosol. Phosphatidylserine decarboxylase (n-C16:1) (EC 4.1.1.65), encoded by g.27477.CDS.4601.
- Glycerol 3-phosphate + Octadecanoyl-ACP (n-C18:0ACP) => 1-octadecanoyl-sn-glycerol 3-phosphate + acyl carrier protein in the cytosol. glycerol-3-phosphate acyltransferase (C18:0) (EC 2.3.1.15), encoded by g.27477.CDS.3654 and g.27477.CDS.3255.
- 1-octadecanoyl-sn-glycerol 3-phosphate + Octadecanoyl-ACP (n-C18:0ACP) => acyl carrier protein + 1,2-dioctadecanoyl-sn-glycerol 3-phosphate in the cytosol. 1-octadecanoyl-sn-glycerol 3-phosphate O-acyltransferase (n-C18:0) (EC 2.3.1.51), encoded by g.27477.CDS.1500 or g.27477.CDS.2112 or g.27477.CDS.2578.
- Water + 1,2-dioctadecanoyl-sn-glycerol 3-phosphate => 1,2-Diacyl-sn-glycerol (dioctadecanoyl, n-C18:0) + hydrogenphosphate in the cytosol. Phosphatidate phosphatase (n-C18:0), no gene assigned.
- Glycerol 3-phosphate + cis-octadec-11-enoyl-[acyl-carrier protein] (n-C18:1) => 1-octadec-11-enoyl-sn-glycerol 3-phosphate + acyl carrier protein in the cytosol. glycerol-3-phosphate acyltransferase (C18:1) (EC 2.3.1.15), encoded by g.27477.CDS.3255 and g.27477.CDS.3654.
- 1-octadec-11-enoyl-sn-glycerol 3-phosphate + cis-octadec-11-enoyl-[acyl-carrier protein] (n-C18:1) => acyl carrier protein + 1,2-dioctadec-11-enoyl-sn-glycerol 3-phosphate in the cytosol. 1-octadec-7-enoyl-sn-glycerol 3-phosphate O-acyltransferase (n-C18:1) (EC 2.3.1.51), encoded by g.27477.CDS.1500 or g.27477.CDS.2578 or g.27477.CDS.2112.
- CTP + proton + 1,2-dioctadec-11-enoyl-sn-glycerol 3-phosphate => CDP-1,2-dioctadec-11-enoylglycerol + Diphosphate in the cytosol. CDP-diacylglycerol synthetase (n-C18:1) (EC 2.7.7.41), encoded by g.27477.CDS.881.
- CDP-1,2-dioctadec-11-enoylglycerol + Glycerol 3-phosphate => CMP + proton + Phosphatidylglycerophosphate (dioctadec-11-enoyl, n-C18:1) in the cytosol. Phosphatidylglycerol synthase (n-C18:1) (EC 2.7.8.5), encoded by g.27477.CDS.4554 or g.27477.CDS.3407.
- CDP-1,2-dioctadec-11-enoylglycerol + L-serine => CMP + proton + phosphatidylserine (dioctadec-11-enoyl, n-C18:1) in the cytosol. Phosphatidylserine syntase (n-C18:1) (EC 2.7.8.8), encoded by g.27477.CDS.4528.
- proton + phosphatidylserine (dioctadec-11-enoyl, n-C18:1) => carbon dioxide + phosphatidylethanolamine (dioctadec-11-enoyl, n-C18:1) in the cytosol. Phosphatidylserine decarboxylase (n-C18:1) (EC 4.1.1.65), encoded by g.27477.CDS.4601.
- fa4coa,Anteiso-C15:0 CoA Anteisopentadecanoyl-CoA + Glycerol 3-phosphate + proton => 1-anteisopentadecanoyl-sn-glycerol 3-phosphate (12-methyl-tetradecanoyl, anteiso-C15) + Coenzyme A in the cytosol. anteisopentadecanoyl-glycerol-3-phosphate O-acyltransferase, encoded by g.27477.CDS.3255 and g.27477.CDS.3654.
- 1-anteisopentadecanoyl-sn-glycerol 3-phosphate (12-methyl-tetradecanoyl, anteiso-C15) + fa4coa,Anteiso-C15:0 CoA Anteisopentadecanoyl-CoA => Coenzyme A + proton + 1,2-dianteisopentadecanoyl-sn-glycerol 3-phosphate (12-methyl-tetradecanoyl, anteiso-C15) in the cytosol. anteisopentadecanoyl-1-acylglycerol-3-phosphate O-acyltransferase, encoded by g.27477.CDS.1500 or g.27477.CDS.2578 or g.27477.CDS.2112.
- CTP + proton + 1,2-dianteisopentadecanoyl-sn-glycerol 3-phosphate (12-methyl-tetradecanoyl, anteiso-C15) => CDP-1,2-dianteisopentadecanoylglycerol (12-methyl-tetradecanoyl, anteiso-C15) + Diphosphate in the cytosol. anteisopentadecanoyl-phosphatidate cytidylyltransferase, encoded by g.27477.CDS.881.
- CDP-1,2-dianteisopentadecanoylglycerol (12-methyl-tetradecanoyl, anteiso-C15) + Glycerol 3-phosphate => CMP + proton + Phosphatidylglycerophosphate (12-methyl-tetradecanoyl, anteiso-C15) in the cytosol. anteisopentadecanoyl-CDPdiacylglycerolsn-glycerol-3-phosphate 3-phosphatidyltransferase, encoded by g.27477.CDS.4554 or g.27477.CDS.3407.
- CDP-1,2-dianteisopentadecanoylglycerol (12-methyl-tetradecanoyl, anteiso-C15) + L-serine => CMP + proton + Phosphatidylserine (12-methyl-tetradecanoyl, anteiso-C15) in the cytosol. anteisopentadecanoyl-CDPdiacylglycerol-serine O-phosphatidyltransferase, encoded by g.27477.CDS.4528.
- proton + Phosphatidylserine (12-methyl-tetradecanoyl, anteiso-C15) => carbon dioxide + Phosphatidylethanolamine (12-methyl-tetradecanoyl, anteiso-C15) in the cytosol. anteisopentadecanoyl-phosphatidylserine decarboxylase, encoded by g.27477.CDS.4601.
- fa12coa,Anteiso-C17:0 CoA Anteisoheptadecanoyl-CoA + Glycerol 3-phosphate => 1-anteisoheptadecanoyl-sn-glycerol 3-phosphate (14-methyl-hexadecanoyl, anteiso-C17) + Coenzyme A in the cytosol. anteisoheptadecanoyl-glycerol-3-phosphate O-acyltransferase, encoded by g.27477.CDS.3654 and g.27477.CDS.3255.
- 1-anteisoheptadecanoyl-sn-glycerol 3-phosphate (14-methyl-hexadecanoyl, anteiso-C17) + fa12coa,Anteiso-C17:0 CoA Anteisoheptadecanoyl-CoA => Coenzyme A + 1,2-dianteisoheptadecanoyl-sn-glycerol 3-phosphate (14-methyl-hexadecanoyl, anteiso-C17) in the cytosol. anteisoheptadecanoyl-1-acylglycerol-3-phosphate O-acyltransferase, encoded by g.27477.CDS.2578 or g.27477.CDS.2112 or g.27477.CDS.1500.
- CTP + proton + 1,2-dianteisoheptadecanoyl-sn-glycerol 3-phosphate (14-methyl-hexadecanoyl, anteiso-C17) => CDP-1,2-dianteisoheptadecanoylglycerol (14-methyl-hexadecanoyl, anteiso-C17) + Diphosphate in the cytosol. anteisoheptadecanoyl-phosphatidate cytidylyltransferase, encoded by g.27477.CDS.881.
- CDP-1,2-dianteisoheptadecanoylglycerol (14-methyl-hexadecanoyl, anteiso-C17) + Glycerol 3-phosphate => CMP + proton + Phosphatidylglycerophosphate (14-methyl-hexadecanoyl, anteiso-C17) in the cytosol. anteisoheptadecanoyl-CDPdiacylglycerolsn-glycerol-3-phosphate 3-phosphatidyltransferase, encoded by g.27477.CDS.4554 or g.27477.CDS.3407.
- Water + Phosphatidylglycerophosphate (14-methyl-hexadecanoyl, anteiso-C17) => Phosphatidylglycerol (14-methyl-hexadecanoyl, anteiso-C17) + hydrogenphosphate in the cytosol. anteisoheptadecanoyl-Phosphatidylglycerophosphate phosphohydrolase, encoded by unknown gene.
- CDP-1,2-dianteisoheptadecanoylglycerol (14-methyl-hexadecanoyl, anteiso-C17) + L-serine => CMP + proton + Phosphatidylserine (14-methyl-hexadecanoyl, anteiso-C17) in the cytosol. anteisoheptadecanoyl-CDPdiacylglycerol-serine O-phosphatidyltransferase, encoded by g.27477.CDS.4528.
- proton + Phosphatidylserine (14-methyl-hexadecanoyl, anteiso-C17) => carbon dioxide + Phosphatidylethanolamine (14-methyl-hexadecanoyl, anteiso-C17) in the cytosol. anteisoheptadecanoyl-phosphatidylserine decarboxylase, encoded by g.27477.CDS.4601.
- Water + 1,2-dianteisoheptadecanoyl-sn-glycerol 3-phosphate (14-methyl-hexadecanoyl, anteiso-C17) => 1,2-Dianteisoheptadecanoyl-sn-glycerol + hydrogenphosphate in the cytosol. anteisoheptadecanoyl-phosphatidic acid phosphatase, no gene assigned.
- 1,2-Dianteisoheptadecanoyl-sn-glycerol + UDPglucose <=> proton + Monoglucosyl-1,2 dianteisoheptadecanoylglycerol + UDP in the cytosol. anteisoheptadecanoyl-UDP-glucosyltransferase (monoglucosyl), encoded by unknown gene.
- Monoglucosyl-1,2 dianteisoheptadecanoylglycerol + UDPglucose <=> Diglucosyl-1,2 dianteisoheptadecanoylglycerol + proton + UDP in the cytosol. anteisoheptadecanoyl-UDP-glucosyltransferase (diglucosyl), encoded by unknown gene.
- Glycerol 3-phosphate + proton + fa1coa,Iso-C14:0 CoA Isotetradecanoyl-CoA => 1-isotetradecanoyl-sn-glycerol 3-phosphate (12-methyl-tridecanoyl, iso-C14) + Coenzyme A in the cytosol. isotetradecanoyl-glycerol-3-phosphate O-acyltransferase, encoded by g.27477.CDS.3654 and g.27477.CDS.3255.
- 1-isotetradecanoyl-sn-glycerol 3-phosphate (12-methyl-tridecanoyl, iso-C14) + fa1coa,Iso-C14:0 CoA Isotetradecanoyl-CoA => Coenzyme A + proton + 1,2-diisotetradecanoyl-sn-glycerol 3-phosphate (12-methyl-tridecanoyl, iso-C14) in the cytosol. isotetradecanoyl-1-acylglycerol-3-phosphate O-acyltransferase, encoded by g.27477.CDS.1500 or g.27477.CDS.2112 or g.27477.CDS.2578.
- CTP + proton + 1,2-diisotetradecanoyl-sn-glycerol 3-phosphate (12-methyl-tridecanoyl, iso-C14) => CDP-1,2-diisotetradecanoylglycerol (12-methyl-tridecanoyl, iso-C14) + Diphosphate in the cytosol. isotetradecanoyl-phosphatidate cytidylyltransferase, encoded by g.27477.CDS.881.
- CDP-1,2-diisotetradecanoylglycerol (12-methyl-tridecanoyl, iso-C14) + Glycerol 3-phosphate => CMP + proton + Phosphatidylglycerophosphate (12-methyltridecanoyl, iso-C14) in the cytosol. isotetradecanoyl-CDPdiacylglycerolsn-glycerol-3-phosphate 3-phosphatidyltransferase, encoded by g.27477.CDS.3407 or g.27477.CDS.4554.
- CDP-1,2-diisotetradecanoylglycerol (12-methyl-tridecanoyl, iso-C14) + L-serine => CMP + proton + Phosphatidylserine (12-methyl-tridecanoyl, iso-C14) in the cytosol. isotetradecanoyl-CDPdiacylglycerol-serine O-phosphatidyltransferase, encoded by g.27477.CDS.4528.
- proton + Phosphatidylserine (12-methyl-tridecanoyl, iso-C14) => carbon dioxide + Phosphatidylethanolamine (12-methyl-tridecanoyl, iso-C14) in the cytosol. isotetradecanoyl-phosphatidylserine decarboxylase, encoded by g.27477.CDS.4601.
- Glycerol 3-phosphate + proton + fa3coa,Iso-C15:0 CoA Isopentadecanoyl-CoA => 1-isopentadecanoyl-sn-glycerol 3-phosphate (13-methyl-tetradecanoyl, iso-C15) + Coenzyme A in the cytosol. isopentadecanoyl-glycerol-3-phosphate O-acyltransferase, encoded by g.27477.CDS.3255 and g.27477.CDS.3654.
- 1-isopentadecanoyl-sn-glycerol 3-phosphate (13-methyl-tetradecanoyl, iso-C15) + fa3coa,Iso-C15:0 CoA Isopentadecanoyl-CoA => Coenzyme A + proton + 1,2-diisopentadecanoyl-sn-glycerol 3-phosphate (13-methyl-tetradecanoyl, iso-C15) in the cytosol. isopentadecanoyl-1-acylglycerol-3-phosphate O-acyltransferase, encoded by g.27477.CDS.2112 or g.27477.CDS.2578 or g.27477.CDS.1500.
- CTP + proton + 1,2-diisopentadecanoyl-sn-glycerol 3-phosphate (13-methyl-tetradecanoyl, iso-C15) => CDP-1,2-diisopentadecanoylglycerol (13-methyl-tetradecanoyl, iso-C15) + Diphosphate in the cytosol. isopentadecanoyl-phosphatidate cytidylyltransferase, encoded by g.27477.CDS.881.
- CDP-1,2-diisopentadecanoylglycerol (13-methyl-tetradecanoyl, iso-C15) + Glycerol 3-phosphate => CMP + proton + Phosphatidylglycerophosphate (13-methyltetradecanoyl, iso-C15) in the cytosol. isopentadecanoyl-CDPdiacylglycerolsn-glycerol-3-phosphate 3-phosphatidyltransferase, encoded by g.27477.CDS.3407 or g.27477.CDS.4554.
- CDP-1,2-diisopentadecanoylglycerol (13-methyl-tetradecanoyl, iso-C15) + L-serine => CMP + proton + Phosphatidylserine (13-methyl-tetradecanoyl, iso-C15) in the cytosol. isopentadecanoyl-CDPdiacylglycerol-serine O-phosphatidyltransferase, encoded by g.27477.CDS.4528.
- proton + Phosphatidylserine (13-methyl-tetradecanoyl, iso-C15) => carbon dioxide + Phosphatidylethanolamine (13-methyl-tetradecanoyl, iso-C15) in the cytosol. isopentadecanoyl-phosphatidylserine decarboxylase, encoded by g.27477.CDS.4601.
- Glycerol 3-phosphate + proton + fa6coa,Iso-C16:0 CoA Isohexadecanoyl-CoA => 1-isohexadecanoyl-sn-glycerol 3-phosphate (14-methyl-pentadecanoyl, iso-C16) + Coenzyme A in the cytosol. isohexadecanoyl-glycerol-3-phosphate O-acyltransferase, encoded by g.27477.CDS.3654 and g.27477.CDS.3255.
- 1-isohexadecanoyl-sn-glycerol 3-phosphate (14-methyl-pentadecanoyl, iso-C16) + fa6coa,Iso-C16:0 CoA Isohexadecanoyl-CoA => Coenzyme A + proton + 1,2-diisohexadecanoyl-sn-glycerol 3-phosphate (14-methyl-pentadecanoyl, iso-C16) in the cytosol. isohexadecanoyl-1-acylglycerol-3-phosphate O-acyltransferase, encoded by g.27477.CDS.1500 or g.27477.CDS.2112 or g.27477.CDS.2578.
- CTP + proton + 1,2-diisohexadecanoyl-sn-glycerol 3-phosphate (14-methyl-pentadecanoyl, iso-C16) => CDP-1,2-diisohexadecanoylglycerol (14-methyl-pentadecanoyl, iso-C16) + Diphosphate in the cytosol. isohexadecanoyl-phosphatidate cytidylyltransferase, encoded by g.27477.CDS.881.
- CDP-1,2-diisohexadecanoylglycerol (14-methyl-pentadecanoyl, iso-C16) + Glycerol 3-phosphate => CMP + proton + Phosphatidylglycerophosphate (14-methylpentadecanoyl, iso-C16) in the cytosol. isohexadecanoyl-CDPdiacylglycerolsn-glycerol-3-phosphate 3-phosphatidyltransferase, encoded by g.27477.CDS.3407 or g.27477.CDS.4554.
- CDP-1,2-diisohexadecanoylglycerol (14-methyl-pentadecanoyl, iso-C16) + L-serine => CMP + proton + Phosphatidylserine (14-methyl-pentadecanoyl, iso-C16) in the cytosol. isohexadecanoyl-CDPdiacylglycerol-serine O-phosphatidyltransferase, encoded by g.27477.CDS.4528.
- proton + Phosphatidylserine (14-methyl-pentadecanoyl, iso-C16) => carbon dioxide + Phosphatidylethanolamine (14-methyl-pentadecanoyl, iso-C16) in the cytosol. isohexadecanoyl-phosphatidylserine decarboxylase, encoded by g.27477.CDS.4601.
- Glycerol 3-phosphate + fa11coa, Iso-C17:0 CoA Isoheptadecanoyl-CoA => 1-isoheptadecanoyl-sn-glycerol 3-phosphate (15-methyl-hexadecanoyl, iso-C17) + Coenzyme A in the cytosol. isoheptadecanoyl-glycerol-3-phosphate O-acyltransferase, encoded by g.27477.CDS.3255 and g.27477.CDS.3654.
- 1-isoheptadecanoyl-sn-glycerol 3-phosphate (15-methyl-hexadecanoyl, iso-C17) + fa11coa, Iso-C17:0 CoA Isoheptadecanoyl-CoA => Coenzyme A + 1,2-diisoheptadecanoyl-sn-glycerol 3-phosphate (15-methyl-hexadecanoyl, iso-C17) in the cytosol. isoheptadecanoyl-1-acylglycerol-3-phosphate O-acyltransferase, encoded by g.27477.CDS.2112 or g.27477.CDS.2578 or g.27477.CDS.1500.
- CTP + proton + 1,2-diisoheptadecanoyl-sn-glycerol 3-phosphate (15-methyl-hexadecanoyl, iso-C17) => CDP-1,2-diisoheptadecanoylglycerol (15-methyl-hexadecanoyl, iso-C17) + Diphosphate in the cytosol. isoheptadecanoyl-phosphatidate cytidylyltransferase, encoded by g.27477.CDS.881.
- CDP-1,2-diisoheptadecanoylglycerol (15-methyl-hexadecanoyl, iso-C17) + Glycerol 3-phosphate => CMP + proton + Phosphatidylglycerophosphate (15-methyl-hexadecanoyl, iso-C17) in the cytosol. isoheptadecanoyl-CDPdiacylglycerolsn-glycerol-3-phosphate 3-phosphatidyltransferase, encoded by g.27477.CDS.3407 or g.27477.CDS.4554.
- Water + Phosphatidylglycerophosphate (15-methyl-hexadecanoyl, iso-C17) => Phosphatidylglycerol (15-methyl-hexadecanoyl, iso-C17) + hydrogenphosphate in the cytosol. isoheptadecanoyl-Phosphatidylglycerophosphate phosphohydrolase, encoded by unknown gene.
- CDP-1,2-diisoheptadecanoylglycerol (15-methyl-hexadecanoyl, iso-C17) + L-serine => CMP + proton + Phosphatidylserine (15-methyl-hexadecanoyl, iso-C17) in the cytosol. isoheptadecanoyl-CDPdiacylglycerol-serine O-phosphatidyltransferase, encoded by g.27477.CDS.4528.
- proton + Phosphatidylserine (15-methyl-hexadecanoyl, iso-C17) => carbon dioxide + Phosphatidylethanolamine (15-methyl-hexadecanoyl, iso-C17) in the cytosol. isoheptadecanoyl-phosphatidylserine decarboxylase, encoded by g.27477.CDS.4601.
- Water + 1,2-diisoheptadecanoyl-sn-glycerol 3-phosphate (15-methyl-hexadecanoyl, iso-C17) => 1,2-Diisoheptadecanoyl-sn-glycerol + hydrogenphosphate in the cytosol. isoheptadecanoyl-phosphatidic acid phosphatase, no gene assigned.
- CTP + Glycerol 3-phosphate + proton => CDPglycerol + Diphosphate in the cytosol. glycerol-3-phosphate cytidylyltransferase (EC 2.7.7.39), encoded by unknown gene.
- Glycerol 3-phosphate + Nicotinamide adenine dinucleotide <=> Dihydroxyacetone phosphate + proton + Nicotinamide adenine dinucleotide - reduced in the cytosol. Glycerol-3-Phosphate Dehydrogenase (NAD) (EC 1.1.1.8, 1.1.1.94), encoded by g.27477.CDS.3863 or g.27477.CDS.3863.
- Glycerol 3-phosphate + Nicotinamide adenine dinucleotide phosphate <=> Dihydroxyacetone phosphate + proton + Nicotinamide adenine dinucleotide phosphate - reduced in the cytosol. glycerol-3-phosphate dehydrogenase (NADP) (EC 1.1.1.94), encoded by g.27477.CDS.3863 or g.27477.CDS.3863.
- Flavin adenine dinucleotide oxidized + Glycerol 3-phosphate => Dihydroxyacetone phosphate + Flavin adenine dinucleotide reduced in the cytosol. glycerol 3 phosphate dehydrogenase FAD irreversible, encoded by g.27477.CDS.5076 or g.27477.CDS.3282 or g.27477.CDS.780 or g.27477.CDS.4589 or g.27477.CDS.5484.
- CDP-1,2-dioctadecanoylglycerol + L-serine => CMP + proton + phosphatidylserine (dioctadecanoyl, n-C18:0) in the cytosol. Phosphatidylserine syntase (n-C18:0) (EC 2.7.8.8), encoded by g.27477.CDS.4528.
- proton + phosphatidylserine (dioctadecanoyl, n-C18:0) => carbon dioxide + phosphatidylethanolamine (dioctadecanoyl, n-C18:0) in the cytosol. Phosphatidylserine decarboxylase (n-C18:0) (EC 4.1.1.65), encoded by g.27477.CDS.4601.
- ATP + glycerone => ADP + Dihydroxyacetone phosphate + proton in the cytosol. dihydroxyacetone kinase (EC 2.7.1.29), encoded by (g.27477.CDS.5441 or g.27477.CDS.2725) or (g.27477.CDS.5149 or g.27477.CDS.4633 or g.27477.CDS.2309 or g.27477.CDS.5920) or g.27477.CDS.4048.
- sn-Glycero-3-phosphocholine + Water => Choline + Glycerol 3-phosphate + proton in the cytosol. Glycerophosphodiester Phosphodiesterase (Glycerophosphocholine) (EC 3.1.4.2, 3.1.4.46), encoded by g.27477.CDS.5101 or g.27477.CDS.2650 or g.27477.CDS.4823 or g.27477.CDS.1663.
- sn-Glycero-3-phosphoethanolamine + Water => Ethanolamine + Glycerol 3-phosphate + proton in the cytosol. Glycerophosphodiester phosphodiesterase (Glycerophosphoethanolamine) (EC 3.1.4.2, 3.1.4.46), encoded by g.27477.CDS.5101 or g.27477.CDS.2650 or g.27477.CDS.4823 or g.27477.CDS.1663.
- Glycerophosphoglycerol + Water => Glycerol 3-phosphate + Glycerol + proton in the cytosol. Glycerophosphodiester phosphodiesterase (Glycerophosphoglycerol) (EC 3.1.4.46), encoded by g.27477.CDS.2650 or g.27477.CDS.5101 or g.27477.CDS.1663 or g.27477.CDS.4823.
- CTP + O-phosphonatoethanaminium(1-) + proton => CDP-ethanolamine(1-) + Diphosphate in the cytosol. Phosphoethanolamine Cytidyltransferase (EC 2.7.7.14), encoded by g.27477.CDS.3668.

Subsystem: Glycerophospholipid metabolism